Path2Models BMID000000142792: Reactions with no subsystem (part 3 of 3)
Organism: Chlamydia trachomatis L1/224
364 reactions and 152 genes.

255. MNXR63885_i, EC 2.4.1.1
   phosphate + alpha-D-glucose <=> alpha-D-glucose 1-phosphate(2-) + alpha-D-glucose  (intracellular)
   Genes: MetaCyc_GJU4_262_MONOMER

256. MNXR61970_i, EC 2.4.1.18
   alpha-D-glucose <=> glycogen  (intracellular)
   Genes: MetaCyc_GJU4_924_MONOMER

257. MNXR37145_i, EC 2.4.1.1
   alpha-maltotetraose + alpha-D-glucose 1-phosphate(2-) <=> glycogen + phosphate  (intracellular)
   Genes: MetaCyc_GJU4_262_MONOMER

258. MNXR61973_i, EC 2.4.1.1
   limit dextrin + alpha-D-glucose 1-phosphate(2-) <=> glycogen + phosphate  (intracellular)
   Genes: MetaCyc_GJU4_262_MONOMER

259. MNXR22483_i, EC 2.4.1.25
   a long-linear glucan + alpha-D-glucose <=> a short glucan  (intracellular)
   Genes: MetaCyc_GJU4_91_MONOMER

260. MNXR62566_i, EC 2.4.1.25
   linear maltodextrin + alpha-D-glucose <=> linear maltodextrin + beta-maltose  (intracellular)
   Genes: MetaCyc_GJU4_91_MONOMER

261. 1,4-alpha-D-Glucan:orthophosphate alpha-D-glucosyltransferase (MNXR59286_i), EC 2.4.1.1
   linear maltodextrin + phosphate <=> linear maltodextrin + alpha-D-glucose 1-phosphate(2-)  (intracellular)
   Genes: MetaCyc_GJU4_262_MONOMER

262. MNXR37560_i, EC 2.4.1.1
   a linear malto-oligosaccharide + phosphate <=> a linear malto-oligosaccharide + alpha-D-glucose 1-phosphate(2-)  (intracellular)
   Genes: MetaCyc_GJU4_262_MONOMER

263. MNXR39737_i, EC 2.4.1.1
   alpha-maltotriose + alpha-D-glucose 1-phosphate(2-) <=> alpha-maltotetraose + phosphate  (intracellular)
   Genes: MetaCyc_GJU4_262_MONOMER

264. MNXR39730_i, EC 2.4.1.25
   beta-D-glucose + alpha-maltotetraose <=> alpha-maltotriose + beta-maltose  (intracellular)
   Genes: MetaCyc_GJU4_91_MONOMER

265. MNXR39733_i
   beta-D-glucose + alpha-maltoheptaose <=> alpha-maltohexaose + beta-maltose  (intracellular)
   Genes: MetaCyc_GJU4_91_MONOMER

266. MNXR39720_i, EC 3.2.1.20
   H2O + alpha-maltotriose <=> beta-maltose + alpha-D-glucose  (intracellular)

267. MNXR61972_i, EC 2.4.1.21
   ADP + alpha-D-glucose <=> ADP-D-glucose + alpha-D-glucose  (intracellular)
   Genes: MetaCyc_GJU4_848_MONOMER

268. MNXR62592_i, EC 2.4.1.25
   alpha-maltotriose + glucan <=> D-glucopyranose + glucan  (intracellular)
   Genes: MetaCyc_GJU4_91_MONOMER

269. MNXR63884_i, EC 3.2.1.33
   H2O + limit dextrin <=> alpha-maltotetraose + a debranched limit dextrin  (intracellular)
   Genes: MetaCyc_GJU4_45_MONOMER

270. MNXR37839_i, EC 2.4.1.1
   alpha-D-glucose 1-phosphate(2-) <=> a debranched limit dextrin + phosphate  (intracellular)
   Genes: MetaCyc_GJU4_262_MONOMER

271. MNXR19762_i, EC 3.2.1.33
   beta-D-glucose + a debranched limit dextrin <=> a limit dextrin with short branches + H2O  (intracellular)

272. MNXR63669_i, EC 2.4.1.25
   limit dextrin <=> a limit dextrin with short branches  (intracellular)
   Genes: MetaCyc_GJU4_91_MONOMER

273. MNXR37629_i, EC 2.4.1.1
   a long-linear glucan + phosphate <=> a long-linear glucan + alpha-D-glucose 1-phosphate(2-)  (intracellular)
   Genes: MetaCyc_GJU4_262_MONOMER

274. MNXR24255_i
   beta-D-ribose <=> aldehydo-D-ribose  (intracellular)

275. MNXR5507_i, EC 3.2.2.-
   H2O + cytidine <=> aldehydo-D-ribose + cytosine  (intracellular)

276. MNXR6175_i, EC 3.2.2.3
   H2O + uridine <=> uracil + aldehydo-D-ribose  (intracellular)

277. MNXR24137_i, EC 3.2.2.27
   uracil + an AP(apurinic or apyrimidinic) site created by glycosylic bond cleavage <=> a DNA with uracil  (intracellular)
   Genes: MetaCyc_GJU4_640_MONOMER

278. MNXR61623_i, EC 2.8.3.9
   acetoacetate + butanoyl-CoA <=> butyrate + acetoacetyl-CoA  (intracellular)

279. MNXR24016_i
   a ThiI sulfur-carrier protein + AMP + a thiocarboxy-adenylated-[ThiS-Protein] <=> a [ThiI sulfur-carrier protein]-S-sulfanylcysteine + a carboxy-adenylated-[ThiS sulfur-carrier protein]  (intracellular)

280. MNXR49832_i, EC 2.8.1.7
   L-cysteine zwitterion + a [ThiI sulfur-carrier protein]-L-cysteine <=> a [ThiI sulfur-carrier protein]-S-sulfanylcysteine + L-alanine zwitterion  (intracellular)
   Genes: MetaCyc_GJU4_272_MONOMER or MetaCyc_GJU4_727_MONOMER or MetaCyc_GJU4_762_MONOMER

281. MNXR24160_i, EC 2.8.1.7
   L-cysteine zwitterion + an L-cysteine desulfurase <=> L-alanine zwitterion + an [L-cysteine desulfurase]-S-sulfanyl-L-cysteine  (intracellular)
   Genes: MetaCyc_GJU4_272_MONOMER or MetaCyc_GJU4_727_MONOMER or MetaCyc_GJU4_762_MONOMER

282. MNXR49618_i
   an L-cysteine desulfurase + S-sulfanyl-[acceptor] <=> an [L-cysteine desulfurase]-S-sulfanyl-L-cysteine + a sulfur acceptor  (intracellular)
   Genes: MetaCyc_GJU4_272_MONOMER or MetaCyc_GJU4_727_MONOMER or MetaCyc_GJU4_762_MONOMER

283. MNXR22265_i
   AMP + an L-cysteine desulfurase + a thiocarboxy-adenylated-[ThiS-Protein] <=> an [L-cysteine desulfurase]-S-sulfanyl-L-cysteine + a carboxy-adenylated-[ThiS sulfur-carrier protein]  (intracellular)

284. MNXR62633_i, EC 2.8.1.7
   H(+) + L-cysteine zwitterion + a sulfur acceptor <=> L-alanine zwitterion + S-sulfanyl-[acceptor]  (intracellular)
   Genes: MetaCyc_GJU4_272_MONOMER or MetaCyc_GJU4_727_MONOMER or MetaCyc_GJU4_762_MONOMER

285. MNXR48354_i, EC 5.4.99.12
   a tRNA pseudouridine38-40 <=> a tRNA uridine38-40  (intracellular)
   Genes: MetaCyc_GJU4_98_MONOMER or MetaCyc_GJU4_110_MONOMER or MetaCyc_GJU4_491_MONOMER

286. MNXR24324_i, EC 3.1.13.1
   AMP + RNase II substrate with no poly-A tail <=> RNase II poly-A substrate mRNA  (intracellular)
   Genes: MetaCyc_GJU4_366_MONOMER or MetaCyc_GJU4_419_MONOMER

287. Formyl-L-methionyl peptide amidohydrolase (MNXR7342_i), EC 3.5.1.88
   H2O + formyl-L-methionyl peptide <=> H(+) + formate + methionyl peptide  (intracellular)
   Genes: MetaCyc_GJU4_373_MONOMER

288. GTP 7,8-8,9-dihydrolase (MNXR2834_i), EC 3.5.4.16
   H2O + GTP <=> H(+) + formate + 7,8-dihydroneopterin 3'-triphosphate(4-)  (intracellular)
   Genes: MetaCyc_GJU4_646_MONOMER

289. MNXR61809_i, EC 3.4.24.57
   H2O + a O-sialoglycoprotein <=> a peptide  (intracellular)
   Genes: MetaCyc_GJU4_206_MONOMER or MetaCyc_GJU4_363_MONOMER

290. MNXR61744_i, EC 3.4.11.18
   H2O + a protein with N-terminal methionine <=> L-methionine zwitterion + a peptide  (intracellular)
   Genes: MetaCyc_GJU4_907_MONOMER

291. MNXR61742_i, EC 3.4.11.15, 3.4.11.20, 3.4.11.21, 3.4.11.3, 3.4.11.6, 3.4.18.1, 3.4.21.-, 3.4.21.1, 3.4.21.10, 3.4.21.100, 3.4.21.102, 3.4.21.103, 3.4.21.106, 3.4.21.107, 3.4.21.108, 3.4.21.109, 3.4.21.112, 3.4.21.117, 3.4.21.118, 3.4.21.12, 3.4.21.19, 3.4.21.2, 3.4.21.20, 3.4.21.25, 3.4.21.26, 3.4.21.3, 3.4.21.34, 3.4.21.35, 3.4.21.36, 3.4.21.37, 3.4.21.39, 3.4.21.4, 3.4.21.48, 3.4.21.49, 3.4.21.50, 3.4.21.53, 3.4.21.57, 3.4.21.59, 3.4.21.61, 3.4.21.62, 3.4.21.63, 3.4.21.64, 3.4.21.65, 3.4.21.66, 3.4.21.67, 3.4.21.70, 3.4.21.71, 3.4.21.76, 3.4.21.78, 3.4.21.79, 3.4.21.80, 3.4.21.81, 3.4.21.82, 3.4.21.90, 3.4.21.91, 3.4.21.92, 3.4.21.93, 3.4.21.94, 3.4.21.96, 3.4.21.97, 3.4.21.99, 3.4.22.1, 3.4.22.10, 3.4.22.15, 3.4.22.16, 3.4.22.2, 3.4.22.25, 3.4.22.27, 3.4.22.3, 3.4.22.30, 3.4.22.31, 3.4.22.32, 3.4.22.33, 3.4.22.34, 3.4.22.35, 3.4.22.37, 3.4.22.38, 3.4.22.39, 3.4.22.41, 3.4.22.42, 3.4.22.43, 3.4.22.44, 3.4.22.46, 3.4.22.47, 3.4.22.48, 3.4.22.50, 3.4.22.51, 3.4.22.52, 3.4.22.6, 3.4.22.67, 3.4.22.7, 3.4.22.8, 3.4.23.1, 3.4.23.12, 3.4.23.16, 3.4.23.18, 3.4.23.19, 3.4.23.2, 3.4.23.20, 3.4.23.21, 3.4.23.22, 3.4.23.23, 3.4.23.24, 3.4.23.25, 3.4.23.26, 3.4.23.28, 3.4.23.29, 3.4.23.3, 3.4.23.30, 3.4.23.31, 3.4.23.32, 3.4.23.34, 3.4.23.40, 3.4.23.41, 3.4.23.42, 3.4.23.44, 3.4.23.47, 3.4.23.49, 3.4.23.5, 3.4.24.1, 3.4.24.11, 3.4.24.12, 3.4.24.15, 3.4.24.17, 3.4.24.18, 3.4.24.20, 3.4.24.21, 3.4.24.22, 3.4.24.23, 3.4.24.24, 3.4.24.25, 3.4.24.26, 3.4.24.27, 3.4.24.28, 3.4.24.29, 3.4.24.30, 3.4.24.31, 3.4.24.33, 3.4.24.34, 3.4.24.35, 3.4.24.36, 3.4.24.37, 3.4.24.38, 3.4.24.39, 3.4.24.40, 3.4.24.41, 3.4.24.42, 3.4.24.43, 3.4.24.44, 3.4.24.45, 3.4.24.46, 3.4.24.47, 3.4.24.48, 3.4.24.49, 3.4.24.50, 3.4.24.51, 3.4.24.52, 3.4.24.53, 3.4.24.54, 3.4.24.6, 3.4.24.60, 3.4.24.61, 3.4.24.62, 3.4.24.63, 3.4.24.65, 3.4.24.66, 3.4.24.67, 3.4.24.69, 3.4.24.72, 3.4.24.73, 3.4.24.74, 3.4.24.78, 3.4.24.81, 3.4.24.83, 3.4.24.85, 3.4.25.1, 5.3.4.1
   protein polypeptide chain <=> a peptide  (intracellular)
   Genes: MetaCyc_GJU4_76_MONOMER or MetaCyc_GJU4_300_MONOMER or MetaCyc_GJU4_746_MONOMER or MetaCyc_GJU4_857_MONOMER or MetaCyc_GJU4_876_MONOMER or MetaCyc_GJU4_364_MONOMER or MetaCyc_GJU4_829_MONOMER

292. MNXR61741_i, EC 3.4.11.-, 3.4.11.13, 3.4.11.22, 3.4.11.23
   H2O + protein polypeptide chain <=> an L-amino acid + a peptide  (intracellular)
   Genes: MetaCyc_GJU4_48_MONOMER

293. MNXR36926_i, EC 3.4.13.9
   L-proline + an L-amino acid <=> a dipeptide with proline at carboxy terminal + H2O  (intracellular)
   Genes: MetaCyc_GJU4_605_MONOMER

294. MNXR61739_i, EC 3.4.11.1, 3.4.11.14, 3.4.11.16, 3.4.11.9, 3.4.16.5, 3.4.17.1, 3.4.17.18, 3.4.17.19
   H2O + a peptide <=> an L-amino acid + a peptide  (intracellular)
   Genes: MetaCyc_GJU4_48_MONOMER

295. MNXR61786_i, EC 3.4.21.89
   H2O + a peptide with a leader sequence <=> a leader sequence + a peptide  (intracellular)
   Genes: MetaCyc_GJU4_21_MONOMER

296. MNXR61807_i, EC 3.4.24.-, 3.4.24.55, 3.4.24.76, 3.4.24.77
   H2O + protein polypeptide chain <=> a peptide  (intracellular)
   Genes: MetaCyc_GJU4_76_MONOMER or MetaCyc_GJU4_857_MONOMER

297. MNXR61783_i, EC 3.4.21.83, 3.4.24.16, 3.4.24.70
   oligopeptide <=> a peptide  (intracellular)
   Genes: MetaCyc_GJU4_76_MONOMER or MetaCyc_GJU4_857_MONOMER

298. MNXR61806_i, EC 3.4.24.32, 3.5.1.28
   H2O + peptidoglycan <=> N-acetylmuramate + a peptide  (intracellular)
   Genes: MetaCyc_GJU4_282_MONOMER

299. MNXR24228_i, EC 3.5.1.28
   GlcNAc-1,6-anhMurNAc-L-Ala-γ-D-Glu-DAP-D-Ala + H2O <=> N-acetyl-β-D-glucosamine(anhydrous)-N-acetylmuramate + L-alanyl-gamma-D-glutamyl-meso-diaminopimelate-D-alanine  (intracellular)
   Genes: MetaCyc_GJU4_282_MONOMER

300. MNXR24194_i, EC 5.99.1.-
   a DNA segment <=> a DNA segment in reverse orientation  (intracellular)
   Genes: MetaCyc_GJU4_685_MONOMER or MetaCyc_GJU4_922_MONOMER

301. MNXR21182_i
   4 H2O + 2 a peptidoglycan dimer (mycobacteria) <=> H(+) + a peptidoglycan with D,D cross-links (mycobacteria) + 4 D-alanine zwitterion + ω, mono-trans,octa-cis-decaprenyl diphosphate  (intracellular)

302. MNXR21372_i, EC 2.4.1.-
   H(+) + ω, mono-trans,octa-cis-decaprenyl diphosphate + a peptidoglycan dimer (mycobacteria) <=> 2 N-acetylglucosamine--N-acetylmuramyl-(pentapeptide) pyrophosphoryl-decaprenol  (intracellular)

303. MNXR62270_i, EC 2.4.1.227
   H(+) + N-acetylglucosamine--N-acetylmuramyl-(pentapeptide) pyrophosphoryl-decaprenol + UDP <=> N-acetylmuramoyl-pentapeptide-diphospho-decaprenol + UDP-N-acetyl-alpha-D-glucosamine(2-)  (intracellular)
   Genes: MetaCyc_GJU4_810_MONOMER

304. MNXR62269_i, EC 2.7.8.-
   UDP-N-acetylmuramoyl-L-alanyl-D-glutamyl-6-carboxy-L-lysyl-D-alanyl-D-alanine + trans,octacis-decaprenyl phosphate <=> N-acetylmuramoyl-pentapeptide-diphospho-decaprenol + UMP(2-)  (intracellular)
   Genes: MetaCyc_GJU4_806_MONOMER

305. RXN-14025
   UMP(2-) + H2O <=> uridine + phosphate  (intracellular)
   Genes: MetaCyc_GJU4_229_MONOMER

306. MNXR37391_i, EC 2.7.8.13
   ditrans,octacis-undecaprenyl phosphate + UDP-N-acetylmuramoyl-L-alanyl-γ-D-glutamyl-L-lysyl-D-alanine <=> N-acetylmuramoyl-L-alanyl-γ-D-glutamyl-L-lysyl- D-alanyl-diphosphoundecaprenol + UMP(2-)  (intracellular)
   Genes: MetaCyc_GJU4_806_MONOMER

307. MNXR36198_i, EC 2.7.8.13
   UDP-N-acetylmuramoyl-L-alanyl-gamma-D-glutamyl-L-lysyl-D-alanyl-D-alanine(3-) + ditrans,octacis-undecaprenyl phosphate <=> undecaprenyldiphosphonato-N-acetylmuramoyl-L-alanyl-D-gamma-glutamyl-L-lysyl-D-alanyl-D-alanine + UMP(2-)  (intracellular)
   Genes: MetaCyc_GJU4_806_MONOMER

308. MNXR14429_i, EC 3.1.3.2, 3.6.1.29, 3.6.1.5
   H(+) + 2 H(+) + UMP(2-) + 2 phosphate <=> UTP (3-) + 2 H2O  (intracellular)

309. MNXR21181_i
   4 H2O + 2 a peptidoglycan dimer (mycobacteria) <=> H(+) + a peptidoglycan with L,D cross-links (mycobacteria) + 4 D-alanine zwitterion + ω, mono-trans,octa-cis-decaprenyl diphosphate  (intracellular)

310. UDP-N-acetylmuramoyl-L-alanyl-D-glutamyl-6-carboxy-L-lysyl-D-alanyl-D-alanine carboxypeptidase (MNXR60968_i), EC 3.4.17.8
   D-alanine zwitterion + UDP-N-acetylmuramoyl-L-alanyl-D-glutamyl-meso-2,6-diaminoheptanedioate-D-alanine(4-) <=> UDP-N-acetylmuramoyl-L-alanyl-D-glutamyl-6-carboxy-L-lysyl-D-alanyl-D-alanine + H2O  (intracellular)
   Genes: MetaCyc_GJU4_582_MONOMER

311. MNXR62278_i, EC 3.4.16.4
   H(+) + a peptidoglycan with D,D cross-link (S. aureus) + 4 D-alanine zwitterion + Undecaprenyl diphosphate <=> 2 a peptidoglycan dimer (S. aureus) + 3 H2O  (intracellular)
   Genes: MetaCyc_GJU4_582_MONOMER

312. MNXR62348_i, EC 3.4.16.4
   a peptidoglycan dimer (meso-diaminopimelate containing) + 2 H2O <=> a peptidoglycan with D,D cross-links (meso-diaminopimelate containing) + 2 D-alanine zwitterion + Undecaprenyl diphosphate  (intracellular)
   Genes: MetaCyc_GJU4_582_MONOMER

313. MNXR62358_i, EC 3.4.16.4
   H(+) + a peptidoglycan with D,D cross-link (E. faecium) + 4 D-alanine zwitterion + Undecaprenyl diphosphate <=> 2 a peptidoglycan dimer (E. faeciums) + 3 H2O  (intracellular)
   Genes: MetaCyc_GJU4_582_MONOMER

314. MNXR19851_i, EC 3.4.16.4
   D-alanine zwitterion + a N-acetylglucosamine--N-acetylmuramyl-(tetrapeptide) pyrophosphoryl-undecaprenol <=> a lipid II + H2O  (intracellular)
   Genes: MetaCyc_GJU4_582_MONOMER

315. MNXR35070_i, EC 3.4.17.14
   D-alanine zwitterion + UDP-N-acetylmuramoyl-L-alanyl-γ-D-glutamyl-L-lysyl-D-alanine <=> UDP-N-acetylmuramoyl-L-alanyl-gamma-D-glutamyl-L-lysyl-D-alanyl-D-alanine(3-) + H2O  (intracellular)
   Genes: MetaCyc_GJU4_582_MONOMER

316. MNXR26369_i, EC 6.3.2.10
   H(+) + UDP-N-acetylmuramoyl-L-alanyl-gamma-D-glutamyl-L-lysyl-D-alanyl-D-alanine(3-) + ADP + phosphate <=> ATP + D-alanyl-D-alanine + UDP-N-acetylmuramoyl-L-alanyl-D-gamma-glutamyl-L-lysine(3-)  (intracellular)
   Genes: MetaCyc_GJU4_805_MONOMER

317. MNXR61525_i, EC 2.4.1.129
   undecaprenyldiphosphonato-N-acetyl-(N-acetylglucosaminyl)muramoyl-L-alanyl-gamma-D-glutamyl-L-lysyl-D-alanyl-D-alanine + peptidoglycan <=> peptidoglycan + Undecaprenyl diphosphate  (intracellular)

318. MNXR61699_i, EC 3.2.1.17
   H2O + peptidoglycan <=> N-acetyl-D-glucosamine + a peptidoglycan with cleaved N-acetyl-glucosamine  (intracellular)
   Genes: MetaCyc_GJU4_808_MONOMER

319. MNXR63920_i, EC 2.4.1.129
   H(+) + a peptidoglycan dimer (meso-diaminopimelate containing) + Undecaprenyl diphosphate <=> 2 N-acetylmuramoyl-L-alanyl-D-glutamyl-meso-2,6-diaminopimelyl-D-alanyl-D-alanine-diphosphoundecaprenyl-N-acetylglucosamine  (intracellular)
   Genes: MetaCyc_GJU4_284_MONOMER

320. RXN-14026
   CMP + H2O <=> cytidine + phosphate  (intracellular)
   Genes: MetaCyc_GJU4_229_MONOMER

321. MNXR19655_i, EC 3.1.22.4
   DNA combined with exogenous DNA to form a recombinational junction <=> resolution of recombinational junction formation of two intact strands  (intracellular)
   Genes: MetaCyc_GJU4_193_MONOMER

322. MNXR61689_i, EC 3.2.1.14
   H2O + chitin <=> chitodextrin  (intracellular)
   Genes: MetaCyc_GJU4_131_MONOMER

323. MNXR62644_i, EC 3.2.1.14
   H2O + chitodextrin <=> beta-D-GlcpNAc-(1->4)-beta-D-GlcpNAc-(1->4)-beta-D-GlcpNAc  (intracellular)
   Genes: MetaCyc_GJU4_131_MONOMER

324. MNXR62643_i, EC 3.2.1.14
   H2O + chitodextrin <=> N,N'-diacetylchitobiose  (intracellular)
   Genes: MetaCyc_GJU4_131_MONOMER

325. MNXR37580_i, EC 3.2.1.-
   H2O + chitin <=> N,N'-diacetylchitobiose  (intracellular)
   Genes: MetaCyc_GJU4_131_MONOMER

326. MNXR62606_i, EC 3.1.1.29
   H2O + Asn-tRNA(Asn) <=> 2 H(+) + L-asparagine zwitterion + tRNA(Asn)  (intracellular)
   Genes: MetaCyc_GJU4_851_MONOMER

327. MNXR61873_i, EC 3.1.1.29
   H2O + N-substituted aminoacyl-tRNA <=> an N-substituted amino acid + polynucleotide  (intracellular)
   Genes: MetaCyc_GJU4_851_MONOMER

328. MNXR63873_i, EC 2.7.7.-
   single-stranded DNA <=> a short RNA Segment  (intracellular)
   Genes: MetaCyc_GJU4_843_MONOMER

329. MNXR20038_i, EC 5.3.4.1
   a protein with correct disulfide bonds <=> a protein with incorrect disulfide bonds  (intracellular)
   Genes: MetaCyc_GJU4_829_MONOMER

330. Adenosine 3',5'-bisphosphate 3'-phosphohydrolase (MNXR965_i), EC 3.1.3.7
   H2O + adenosine 3',5'-bisphosphate <=> AMP + phosphate  (intracellular)
   Genes: MetaCyc_GJU4_823_MONOMER

331. MNXR2316_i, EC 6.3.3.2
   (6R)-5,10-methenyltetrahydrofolate + ADP + phosphate <=> (6S)-5-formyltetrahydrofolate(2-) + ATP  (intracellular)

332. MNXR20037_i, EC 5.3.3.14
   a cis-Δ3-decenoyl-[acp] <=> a trans-Δ2-decenoyl-[acp]  (intracellular)

333. MNXR9199_i, EC 5.4.99.22
   a pseudouridine2605 in 23S rRNA <=> a 23S rRNA uridine2605  (intracellular)
   Genes: MetaCyc_GJU4_695_MONOMER or MetaCyc_GJU4_764_MONOMER

334. MNXR9881_i, EC 3.6.1.5
   2 H2O + CTP(3-) <=> H(+) + 2 H(+) + CMP + 2 phosphate  (intracellular)

335. MNXR63871_i
   ADP + single-stranded DNA + phosphate <=> a supercoiled duplex DNA + ATP  (intracellular)
   Genes: MetaCyc_GJU4_528_MONOMER or MetaCyc_GJU4_586_MONOMER or MetaCyc_GJU4_749_MONOMER

336. MNXR20028_i, EC 4.2.99.18
   a 3'-terminal unsaturated sugar + a 5'-phosphopolynucleotide <=> a DNA containing abasic site  (intracellular)
   Genes: MetaCyc_GJU4_737_MONOMER

337. MNXR61838_i, EC 5.99.1.3
   ATP + double-stranded DNA <=> a negatively supercoiled DNA + ADP + phosphate  (intracellular)
   Genes: MetaCyc_GJU4_198_MONOMER or MetaCyc_GJU4_199_MONOMER or MetaCyc_GJU4_697_MONOMER or MetaCyc_GJU4_698_MONOMER

338. MNXR20040_i, EC 5.99.1.2
   a negatively supercoiled DNA <=> a relaxed DNA  (intracellular)
   Genes: MetaCyc_GJU4_678_MONOMER

339. MNXR9193_i, EC 5.4.99.28
   a tRNA pseudouridine32 <=> a tRNA uridine32  (intracellular)
   Genes: MetaCyc_GJU4_695_MONOMER

340. MNXR9197_i, EC 5.4.99.20
   a 23S rRNA pseudouridine2457 <=> a 23S rRNA uridine2457  (intracellular)
   Genes: MetaCyc_GJU4_695_MONOMER

341. MNXR21745_i, EC 5.4.99.24
   a 23S rRNA pseudouridine955/2504/2580 <=> a 23S rRNA uridine955/2504/2580  (intracellular)
   Genes: MetaCyc_GJU4_695_MONOMER

342. MNXR9198_i, EC 5.4.99.21
   a 23S rRNA pseudouridine2604 <=> a uridine2604 in 23S rRNA  (intracellular)
   Genes: MetaCyc_GJU4_695_MONOMER

343. MNXR21744_i, EC 5.4.99.23
   a 23S rRNA pseudouridine1911/1915/1917 <=> a 23S rRNA uridine1911/1915/1917  (intracellular)
   Genes: MetaCyc_GJU4_695_MONOMER

344. MNXR63859_i, EC 3.1.11.5
   double-stranded DNA <=> a 5'-phosphooligonucleotide  (intracellular)
   Genes: MetaCyc_GJU4_34_MONOMER or MetaCyc_GJU4_674_MONOMER or MetaCyc_GJU4_675_MONOMER or MetaCyc_GJU4_687_MONOMER

345. MNXR19648_i, EC 3.1.21.2
   an AP(apurinic or apyrimidinic) site created by glycosylic bond cleavage <=> AP site removed from DNA  (intracellular)
   Genes: MetaCyc_GJU4_658_MONOMER

346. MNXR62226_i, EC 4.1.2.25
   glycolaldehyde + 2-amino-6-(hydroxymethyl)-7,8-dihydropteridin-4-ol <=> 7,8-dihydromonapterin  (intracellular)
   Genes: MetaCyc_GJU4_647_MONOMER

347. MNXR20621_i, EC 1.11.1.7
   2 H2O + 2 a phenoxyl radical of a phenolic donor <=> a phenolic donor + hydrogen peroxide  (intracellular)
   Genes: MetaCyc_GJU4_634_MONOMER

348. MNXR49336_i, EC 5.2.1.8
   peptidylproline (ω = 180) <=> peptidylproline (ω = 0)  (intracellular)
   Genes: MetaCyc_GJU4_572_MONOMER

349. MNXR62026_i, EC 2.1.2.9
   (6S)-5,6,7,8-tetrahydrofolate + N-formylmethionyl-tRNA(fMet) <=> 10-formyltetrahydrofolate(2-) + L-methionyl-tRNA(fMet)  (intracellular)
   Genes: MetaCyc_GJU4_561_MONOMER

350. MNXR63856_i
   sn-glycerol 1-phosphate(2-) + a diacylglycerol prolipoprotein <=> a prolipoprotein + sn-glycerol 3-phosphate(2-)  (intracellular)
   Genes: MetaCyc_GJU4_266_MONOMER

351. RXN-13805
   hexadecanedioyl-CoA: C37H60N7O19P3S + sn-glycerol 3-phosphate(2-) <=> CoA + 1-C16:0-DCA-2-LPA: C19H35O9P  (intracellular)
   Genes: MetaCyc_GJU4_858_MONOMER

352. 2'-Deoxyribonucleoside diphosphate:oxidized-thioredoxin 2'-oxidoreductase (MNXR7457_i), EC 1.17.4.1
   thioredoxin + ribonucleoside diphosphate <=> thioredoxin disulfide + H2O + 2'-deoxyribonucleoside diphosphate  (intracellular)
   Genes: MetaCyc_GJU4_880_MONOMER or MetaCyc_GJU4_881_MONOMER

353. MNXR64198_i
   thioredoxin <=> thioredoxin disulfide + 2 e(-)  (intracellular)

354. MNXR63926_i, EC 1.11.1.15
   thioredoxin + alkyl hydroperoxide <=> thioredoxin disulfide + H2O + a primary alcohol  (intracellular)
   Genes: MetaCyc_GJU4_634_MONOMER

355. MNXR61450_i, EC 1.11.1.15
   [protein]-disulfide + H2O + a primary alcohol <=> alkyl hydroperoxide + 2 peptidyl-cysteine  (intracellular)
   Genes: MetaCyc_GJU4_634_MONOMER

356. MNXR5040_i, EC 1.11.1.16
   thioredoxin + hydrogen peroxide <=> thioredoxin disulfide + 2 H2O  (intracellular)
   Genes: MetaCyc_GJU4_634_MONOMER

357. MNXR20822_i, EC 2.3.1.-
   a (R)-3-hydroxycerotoyl-[acp] <=> a trans-hexacos-2-enoyl-[acp] + H2O  (intracellular)

358. MNXR24544_i, EC 2.3.1.-
   a (R)-3-hydroxylignoceroyl-[acp] <=> a trans-tetracos-2-enoyl-[acp] + H2O  (intracellular)

359. MNXR24494_i, EC 2.3.1.-
   a (R)-3-hydroxyarachidoyl-[acp] <=> a trans-eicos-2-enoyl-[acp] + H2O  (intracellular)

360. BIOMASS_REACTION
   glycine + L-tyrosine zwitterion + L-aspartate(1-) + L-lysinium(1+) + L-threonine zwitterion + L-isoleucine zwitterion + L-leucine zwitterion + L-valine zwitterion + L-argininium(1+) + L-asparagine zwitterion + glutamate(1-) + L-glutamine zwitterion + L-proline + L-histidine zwitterion + L-alanine zwitterion + L-serine + L-cysteine zwitterion + L-methionine zwitterion + L-phenylalanine + L-tryptophan zwitterion + AMP + GMP(3-) + CMP + UMP(2-) + dAMP + dGMP(2-) + dCMP(2-) + dTMP + glycogen + ATP => ADP + phosphate + biomass  (biomass)

361. MNXR19827_i, EC 3.4.11.-, 3.4.11.2, 3.4.21.-
   polypeptide <=> 2 polypeptide  (intracellular)
   Genes: MetaCyc_GJU4_876_MONOMER

362. MNXR63367_i, EC 2.4.1.11
   a glucosylated glycogenin + UDP <=> a glucosylated glycogenin + UDP-D-glucose(2-)  (intracellular)
   Genes: MetaCyc_GJU4_848_MONOMER

363. Phosphoprotein phosphohydrolase (MNXR59120_i), EC 3.1.3.16
   H2O + a phosphoprotein <=> protein polypeptide chain + phosphate  (intracellular)
   Genes: MetaCyc_GJU4_273_MONOMER

364. ATP:protein phosphotransferase (MNXR59119_i), EC 2.7.1.13, 2.7.11.1, 2.7.11.10, 2.7.11.11, 2.7.11.12, 2.7.11.13, 2.7.11.17, 2.7.11.21, 2.7.11.22, 2.7.11.24, 2.7.11.25, 2.7.11.30, 2.7.11.8, 2.7.11.9, 2.7.12.1, 2.7.12.2
   ATP + protein polypeptide chain <=> a phosphoprotein + ADP  (intracellular)
   Genes: MetaCyc_GJU4_150_MONOMER or MetaCyc_GJU4_315_MONOMER or MetaCyc_GJU4_710_MONOMER